One subsystem of Model Exported from COBRA Toolbox (emilpaulitz/PCM), a genome-scale metabolic model of an organism or community that the file does not name: 6 reactions and 8 genes.

reaction | equation | compartment | EC | gene rule | PMID
isopentenyl-diphosphate Delta3-Delta2-isomerase | [PR0101] Isopentenyl_diphosphate <=> Dimethylallyl_diphosphate | chloroplast | 5.3.3.2 | ATSah_0_3G11860 or ATSah_0_5G24080 | -
1-deoxy-D-xylulose-5-phosphate_isomeroreductase | NADP+ + 2-C-Methyl-D-erythritol_4-phosphate <=> NADPH + H+, proton + 1-Deoxy-D-xylulose_5-phosphate | chloroplast | 1.1.1.267 | ATSah_0_5G60930 | -
1-deoxy-D-xylulose-5-phosphate_synthase | Pyruvate + H+, proton + Glyceraldehyde 3-phosphate => CO2, carbon dioxide + 1-Deoxy-D-xylulose_5-phosphate | chloroplast | 2.2.1.7 | ATSah_0_3G30710 or ATSah_0_4G23620 | -
2-C-methyl-D-erythritol 4-phosphate cytidylyltransferase | Cytidine triphosphate + H+, proton + 2-C-Methyl-D-erythritol_4-phosphate <=> Diphosphate, Pyrophosphate + 4-Cytidine_5-diphospho-2-C-methyl-D-erythritol | chloroplast | 2.7.7.60 | ATSah_0_2G12830 | -
CDP-ME_kinase | Adenosine 5-triphosphate + 4-Cytidine_5-diphospho-2-C-methyl-D-erythritol => Adenosine 5-diphosphate + H+, proton + 2-Phospho-4-cytidine_5-diphospho-2-C-methyl-D-erythritol | chloroplast | 2.7.1.148 | ATSah_0_2G27460 | -
2-Phospho-4-(cytidine 5'-diphospho)-2-C-methyl-D-erythritol CMP-lyase (cyclizing) | 2-Phospho-4-cytidine_5-diphospho-2-C-methyl-D-erythritol => Cytidine 5-monophosphate + 2-C-Methyl-D-erythritol 2 4-cyclodiphosphate | chloroplast | 4.6.1.12 | ATSah_0_1G56630 | -

Subsystem: MetaCyc:methylerythritol phosphate pathway I